Cardiolipin Biosynthesis CL(15:0/18:0/18:2(9Z,11Z)/22:0) (SMP0299803)

Organism: Mus musculus
Category: Metabolite Pathway / Metabolic

Summary:
Cardiolipin (CL) is an important component of the inner mitochondrial membrane where it constitutes about 20% of the total lipid composition. It is essential for the optimal function of numerous enzymes that are involved in mitochondrial energy metabolism (Wikipedia). Cardiolipin biosynthesis occurs mainly in the mitochondria, but there also exists an alternative synthesis route for CDP-diacylglycerol that takes place in the endoplasmic reticulum. This second route may supplement this pathway. All membrane-localized enzymes are coloured dark green in the image. First, dihydroxyacetone phosphate (or glycerone phosphate) from glycolysis is used by the cytosolic enzyme glycerol-3-phosphate dehydrogenase [NAD(+)] to synthesize sn-glycerol 3-phosphate. Second, the mitochondrial outer membrane enzyme glycerol-3-phosphate acyltransferase esterifies an acyl-group to the sn-1 position of sn-glycerol 3-phosphate to form 1-acyl-sn-glycerol 3-phosphate (lysophosphatidic acid or LPA). Third, the enzyme 1-acyl-sn-glycerol-3-phosphate acyltransferase converts LPA into phosphatidic acid (PA or 1,2-diacyl-sn-glycerol 3-phosphate) by esterifying an acyl-group to the sn-2 position of the glycerol backbone. PA is then transferred to the inner mitochondrial membrane to continue cardiolipin synthesis. Fourth, magnesium-dependent phosphatidate cytidylyltransferase catalyzes the conversion of PA into CDP-diacylglycerol. Fifth, CDP-diacylglycerol--glycerol-3-phosphate 3-phosphatidyltransferase synthesizes phosphatidylglycerophosphate (PGP). Sixth, phosphatidylglycerophosphatase and protein-tyrosine phosphatase dephosphorylates PGP to form phosphatidylglycerol (PG). Last, cardiolipin synthase catalyzes the synthesis of cardiolipin by transferring a phosphatidyl group from a second CDP-diacylglycerol to PG. It requires a divalent metal cation cofactor.

References:
PMID 3027100, PMID 3755721, PMID 3015943, PMID 1721057, PMID 16682971, PMID 16141072